1328.24 (emmamglass/PATHGENN): Valine, leucine and isoleucine degradation
Organism: Streptococcus anginosus
10 reactions and 3 genes.
The model file names no subsystems; reactions are grouped by the subsystem or pathway that their identifiers have in BiGG, VMH, KEGG or MetaCyc, so a group may be only a fragment of its pathway.
Gene identifiers with a prefix, such as sans:DK43_05365, appear to be sequence matches in KEGG and can belong to other species.

reaction | equation | compartment | EC | gene rule | PMID
rxn38055_c: Valine Transaminase | 2-Oxoglutarate + L-Valine ⇌ 3-Methyl-2-oxobutanoate + L-Glutamate | cytosol | 2.6.1.42, 2.6.1.6 | sans:DK43_05365 | -
rxn38053_c: Isoleucine Transaminase | L-Isoleucine + 2-Oxoglutarate ⇌ 3MOP + L-Glutamate | cytosol | 2.6.1.42 | sans:DK43_05365 | -
rxn38054_c: BRANCHED-CHAINAMINOTRANSFERLEU-RXN | L-Leucine + 2-Oxoglutarate ⇌ 4MOP + L-Glutamate | cytosol | 2.6.1.42, 2.6.1.6, 2.6.1.67 | sans:DK43_05365 | -
rxn35554_c: 3-methyl-2-oxobutanoate dehydrogenase, 4-Methyl-2-oxopentanoate transforming | TPP + H+ + 4MOP ⇌ 3-Methyl-1-hydroxybutyl-TPP + CO2 | cytosol | 1.2.4.4 | ara:Arad_3395 | -
rxn35553_c: 3-methyl-2-oxobutanoate dehydrogenase, 3-Methyl-2-oxopentanoate transforming | TPP + H+ + 3MOP ⇌ 2-Methyl-1-hydroxybutyl-TPP + CO2 | cytosol | 1.2.4.4 | ara:Arad_3395 | -
rxn35549_c: 3-methyl-2-oxobutanoate dehydrogenase | TPP + H+ + 3-Methyl-2-oxobutanoate ⇌ CO2 + 2-Methyl-1-hydroxypropyl-TPP | cytosol | 1.2.4.4 | ara:Arad_3395 | -
rxn35551_c: 3-methyl-2-oxobutanoate dehydrogenase, 2-Methyl-1-hydroxypropyl-ThPP transforming | 2-Methyl-1-hydroxypropyl-TPP + Lipoamide ⇌ TPP + S-(2-Methylpropionyl)-dihydrolipoamide | cytosol | 1.2.4.4 | ara:Arad_3395 | -
rxn02949_c: (S)-3-Hydroxyisobutyryl-CoA hydro-lyase | Methacrylyl-CoA + H2O ⇌ (S)-3-Hydroxyisobutyryl-CoA | cytosol | 4.2.1.17 | dex:HWD60_13890 | -
rxn35541_c: Enoyl-Coa Hydratase, 3-Hydroxyisovaleryl-Coa Forming | Dimethylacryloyl-CoA + H2O ⇌ 3-Hydroxyisovaleryl-CoA | cytosol | 4.2.1.17 | dex:HWD60_13890 | -
rxn37861_c: Unsaturated Acyl-Coa Hydratase | 2-methyl-3-hydroxy-butyryl-CoA ⇌ Tiglyl-CoA + H2O | cytosol | 4.2.1.17 | dex:HWD60_13890 | -

Genes: sans:DK43_05365, ara:Arad_3395, dex:HWD60_13890